KBase model GCF_001021025.1: Fatty acid elongation
Organism: Corynebacterium epidermidicanis
17 reactions and 8 genes.
The model file names no subsystems; reactions are grouped by the subsystem or pathway that their identifiers have in BiGG, VMH, KEGG or MetaCyc, so a group may be only a fragment of its pathway.

reaction | equation | compartment | EC | gene rule | PMID
(S)-3-Hydroxyhexadecanoyl-CoA:NAD+ oxidoreductase | NAD + (S)-3-Hydroxyhexadecanoyl-CoA <=> NADH + H+ + 3-Oxopalmitoyl-CoA | cytosol | 1.1.1.211, 1.1.1.35 | CEPID_RS11055 | -
myristoyl-CoA:acetylCoA C-myristoyltransferase | Acetyl-CoA + Myristoyl-CoA <=> CoA + 3-Oxopalmitoyl-CoA | cytosol | 2.3.1.155, 2.3.1.16 | CEPID_RS11090 and CEPID_RS11850 | -
Hexanoyl-CoA:acetyl-CoA C-acyltransferase | Acetyl-CoA + Hexanoyl-CoA <=> CoA + 3-Oxooctanoyl-CoA | cytosol | 2.3.1.16 | CEPID_RS11090 and CEPID_RS11850 | -
(S)-Hydroxyoctanoyl-CoA:NAD+ oxidoreductase | NAD + (S)-Hydroxyoctanoyl-CoA <=> NADH + H+ + 3-Oxooctanoyl-CoA | cytosol | 1.1.1.211, 1.1.1.35 | CEPID_RS11055 | -
(S)-Hydroxydecanoyl-CoA hydro-lyase | (S)-Hydroxydecanoyl-CoA <=> H2O + (2E)-Decenoyl-CoA | cytosol | 4.2.1.17, 4.2.1.74 | CEPID_RS11845 and CEPID_RS11855 and CEPID_RS11080 and CEPID_RS03575 | -
(S)-3-Hydroxydodecanoyl-CoA hydro-lyase | (S)-3-Hydroxydodecanoyl-CoA <=> H2O + (2E)-Dodecenoyl-CoA | cytosol | 4.2.1.17, 4.2.1.74 | CEPID_RS11080 and CEPID_RS11855 and CEPID_RS11845 and CEPID_RS03575 | -
(S)-3-Hydroxytetradecanoyl-CoA:NAD+ oxidoreductase | NAD + (S)-3-Hydroxytetradecanoyl-CoA <=> NADH + H+ + 3-Oxotetradecanoyl-CoA | cytosol | 1.1.1.211, 1.1.1.35 | CEPID_RS11055 | -
Lauroyl-CoA:acetyl-CoA C-acyltransferase | Acetyl-CoA + Lauroyl-CoA <=> CoA + 3-Oxotetradecanoyl-CoA | cytosol | 2.3.1.16 | CEPID_RS11090 and CEPID_RS11850 | -
(S)-3-Hydroxyhexadecanoyl-CoA hydro-lyase | (S)-3-Hydroxyhexadecanoyl-CoA <=> H2O + (2E)-Hexadecenoyl-CoA | cytosol | 4.2.1.17, 4.2.1.74 | CEPID_RS11080 and CEPID_RS11855 and CEPID_RS11845 and CEPID_RS03575 | -
(S)-Hydroxydecanoyl-CoA:NAD+ oxidoreductase | NAD + (S)-Hydroxydecanoyl-CoA <=> NADH + H+ + 3-Oxodecanoyl-CoA | cytosol | 1.1.1.211, 1.1.1.35 | CEPID_RS11055 | -
Octanoyl-CoA:acetyl-CoA C-acyltransferase | Acetyl-CoA + Octanoyl-CoA <=> CoA + 3-Oxodecanoyl-CoA | cytosol | 2.3.1.16 | CEPID_RS11850 and CEPID_RS11090 | -
(S)-Hydroxyoctanoyl-CoA hydro-lyase | (S)-Hydroxyoctanoyl-CoA <=> H2O + (2E)-Octenoyl-CoA | cytosol | 4.2.1.17, 4.2.1.74 | CEPID_RS11845 and CEPID_RS11855 and CEPID_RS11080 and CEPID_RS03575 | -
Decanoyl-CoA:acetyl-CoA C-acyltransferase | Acetyl-CoA + Decanoyl-CoA <=> CoA + 3-Oxododecanoyl-CoA | cytosol | 2.3.1.16 | CEPID_RS11090 and CEPID_RS11850 | -
(S)-3-Hydroxydodecanoyl-CoA:NAD+ oxidoreductase | NAD + (S)-3-Hydroxydodecanoyl-CoA <=> NADH + H+ + 3-Oxododecanoyl-CoA | cytosol | 1.1.1.211, 1.1.1.35 | CEPID_RS11055 | -
(S)-Hydroxyhexanoyl-CoA:NAD+ oxidoreductase | NAD + (S)-Hydroxyhexanoyl-CoA <=> NADH + H+ + 3-Oxohexanoyl-CoA | cytosol | 1.1.1.211, 1.1.1.35 | CEPID_RS11055 | -
butanoyl-CoA:acetyl-CoA C-butanoyltransferase | Acetyl-CoA + Butyryl-CoA <=> CoA + 3-Oxohexanoyl-CoA | cytosol | 2.3.1.16, 2.3.1.9 | (CEPID_RS11090 and CEPID_RS11850) or (CEPID_RS11090 and CEPID_RS11850 and CEPID_RS10550) | -
(S)-3-Hydroxytetradecanoyl-CoA hydro-lyase | (S)-3-Hydroxytetradecanoyl-CoA <=> H2O + (2E)-Tetradecenoyl-CoA | cytosol | 4.2.1.17, 4.2.1.74 | CEPID_RS11845 and CEPID_RS11855 and CEPID_RS11080 and CEPID_RS03575 | -